# Cardiolipin Biosynthesis CL(20:3(11Z,14Z,17Z)/18:2(9Z,12Z)/20:4(5Z,8Z,11Z,14Z)/20:4(5Z,8Z,11Z,14Z)) (SMP0324768)

Organism: Mus musculus
Category: Metabolite Pathway / Metabolic

## Description
Cardiolipin (CL) is an important component of the inner mitochondrial membrane where it constitutes about 20% of the total lipid composition. It is essential for the optimal function of numerous enzymes that are involved in mitochondrial energy metabolism (Wikipedia). Cardiolipin biosynthesis occurs mainly in the mitochondria, but there also exists an alternative synthesis route for CDP-diacylglycerol that takes place in the endoplasmic reticulum. This second route may supplement this pathway. All membrane-localized enzymes are coloured dark green in the image. First, dihydroxyacetone phosphate (or glycerone phosphate) from glycolysis is used by the cytosolic enzyme glycerol-3-phosphate dehydrogenase [NAD(+)] to synthesize sn-glycerol 3-phosphate. Second, the mitochondrial outer membrane enzyme glycerol-3-phosphate acyltransferase esterifies an acyl-group to the sn-1 position of sn-glycerol 3-phosphate to form 1-acyl-sn-glycerol 3-phosphate (lysophosphatidic acid or LPA). Third, the enzyme 1-acyl-sn-glycerol-3-phosphate acyltransferase converts LPA into phosphatidic acid (PA or 1,2-diacyl-sn-glycerol 3-phosphate) by esterifying an acyl-group to the sn-2 position of the glycerol backbone. PA is then transferred to the inner mitochondrial membrane to continue cardiolipin synthesis. Fourth, magnesium-dependent phosphatidate cytidylyltransferase catalyzes the conversion of PA into CDP-diacylglycerol. Fifth, CDP-diacylglycerol--glycerol-3-phosphate 3-phosphatidyltransferase synthesizes phosphatidylglycerophosphate (PGP). Sixth, phosphatidylglycerophosphatase and protein-tyrosine phosphatase dephosphorylates PGP to form phosphatidylglycerol (PG). Last, cardiolipin synthase catalyzes the synthesis of cardiolipin by transferring a phosphatidyl group from a second CDP-diacylglycerol to PG. It requires a divalent metal cation cofactor.

## References
PMID 3027100, PMID 3755721, PMID 3015943, PMID 1721057, PMID 16682971, PMID 16141072